D-Glutamine and D-glutamate metabolism in Campylobacter jejuni subsp. jejuni 81116
Subsystem of 407148.6 (emmamglass/PATHGENN), a genome-scale metabolic model of Campylobacter jejuni subsp. jejuni 81116. It holds 3 reactions and 3 genes.
The model file names no subsystems; reactions are grouped by the subsystem or pathway that their identifiers have in BiGG, VMH, KEGG or MetaCyc, so a group may be only a fragment of its pathway.
Gene identifiers with a prefix, such as cju:C8J_1554, appear to be sequence matches in KEGG and can belong to other species.

1. Glutamate Racemase (rxn00193_c), EC 5.1.1.3
   L-Glutamate ⇌ D-Glutamate  (cytosol)
   Genes: cju:C8J_1554

2. UDP-N-acetylmuramoyl-L-alanine:D-glutamate ligase(ADP-forming) (rxn02008_c), EC 6.3.2.9
   UDP-N-acetylmuramoyl-L-alanine + ATP + D-Glutamate → UDP-N-acetylmuramoyl-L-alanyl-D-glutamate + ADP + Phosphate + H+  (cytosol)
   Genes: cju:C8J_0407

3. UDP-N-acetylmuramate:L-alanine ligase (ADP-forming) (rxn02286_c), EC 6.3.2.8
   UDP-MurNAc + ATP + L-Alanine → UDP-N-acetylmuramoyl-L-alanine + ADP + Phosphate + H+  (cytosol)
   Genes: cju:C8J_0996